One subsystem of AGORA2 Haemophilus haemolyticus M19501, a genome-scale metabolic model of Haemophilus haemolyticus M19501, version 2.01: 8 reactions and 9 genes.
Reactions are grouped by the subsystem they have in other AGORA2 strains.

1. Alanine Racemase, EC 5.1.1.1
   L-alanine <-> D-alanine  (cytoplasm)
   Genes: 1028803.3.peg.1504
   Rhea 20252; KEGG R00401; MetaNetX MNXR95693

2. D-alanine--D-alanine ligase (EC 6.3.2.4)
   2 D-alanine + ATP -> ADP + D-Alanyl-D-alanine + H+ + phosphate  (cytoplasm)
   MetaNetX MNXR614

3. Argininosuccinate Synthase, EC 6.3.4.5
   L-aspartate + ATP + L-citrulline -> AMP + N(omega)-(L-Arginino)succinate + H+ + Diphosphate  (cytoplasm)
   Genes: 1028803.3.peg.1609
   Rhea 10935; KEGG R01954; MetaNetX MNXR95949

4. Argininosuccinate Lyase, EC 4.3.2.1
   N(omega)-(L-Arginino)succinate <-> L-arginine + Fumarate  (cytoplasm)
   Genes: 1028803.3.peg.1712
   Rhea 24023; KEGG R01086; MetaNetX MNXR95948

5. asparagine synthetase, EC 6.3.1.1
   L-aspartate + ATP + Ammonium -> AMP + L-asparagine + H+ + Diphosphate  (cytoplasm)
   Genes: 1028803.3.peg.382
   MetaNetX MNXR81756

6. L Aspartate ammonia ligase ADP forming, irreversible
   L-aspartate + ATP + Ammonium -> ADP + L-asparagine + H+ + phosphate  (cytoplasm)
   Genes: g.23309.CDS.1436

7. L-aspartase, EC 4.3.1.1
   L-aspartate -> Fumarate + Ammonium  (cytoplasm)
   Genes: 1028803.3.peg.1540 or 1028803.3.peg.927
   Rhea 16604; KEGG R00490; MetaNetX MNXR96099

8. Aspartate Transaminase, EC 2.6.1.1
   2-Oxoglutarate + L-aspartate <-> L-glutamate + Oxaloacetate  (cytoplasm)
   Genes: 1028803.3.peg.1135 or 1028803.3.peg.768
   Rhea 21827; KEGG R00355; MetaNetX MNXR96079

Subsystem: Alanine and aspartate metabolism